A KEGG organism pathway
Organism: Paraburkholderia sp. PGU19 (Prokaryotes > Bacteria > Betaproteobacteria > Burkholderiales)
Derived from the reference map by orthology, which does not show that the pathway is active here.
Only part of this genome's gene assignments is listed here.

## Genes
- gspC (PPGU19_034690): general secretion pathway protein C [K02452]
- gspD (PPGU19_034660): general secretion pathway protein D [K02453]
- gspE (PPGU19_034670): general secretion pathway protein E [K02454; EC 7.4.2.8]
- pulE_1 (PPGU19_070350): general secretion pathway protein E [K02454; EC 7.4.2.8]
- pulE_2 (PPGU19_077410): general secretion pathway protein E [K02454; EC 7.4.2.8]
- gspF (PPGU19_034680): general secretion pathway protein F [K02455]
- gspI (PPGU19_034720): general secretion pathway protein I [K02458]
- gspJ (PPGU19_034730): general secretion pathway protein J [K02459]
- gspM (PPGU19_034770): general secretion pathway protein M [K02462]
- secE (PPGU19_032320): preprotein translocase subunit SecE [K03073]
- secF (PPGU19_029000): preprotein translocase subunit SecF [K03074]
- secG (PPGU19_022770): preprotein translocase subunit SecG [K03075]
- ftsY (PPGU19_003220): fused signal recognition particle receptor [K03110]
- yajC (PPGU19_028980): preprotein translocase subunit YajC [K03210]
- PPGU19_058560: hypothetical protein [K11004]

Name of this pathway: Bacterial secretion system - Paraburkholderia sp. PGU19
KEGG pathway papg03070
Class: Environmental Information Processing > Membrane transport
